Exchange and demand reactions in Pseudomonas aeruginosa UCBPP-PA14
Subsystem of Pseudomonas aeruginosa UCBPP-PA14 MUC5AC (ccomee/python-file), a genome-scale metabolic model of Pseudomonas aeruginosa UCBPP-PA14. It holds 5 reactions.

Boundary reactions, extracellular, leaves the system: Formate; Glycolaldehyde; Ethanol; Glutarate.

Boundary reactions, cytosol, leaves the system: Biomass.